Cardiolipin Biosynthesis CL(18:1(11Z)/18:1(9Z)/22:5(7Z,10Z,13Z,16Z,19Z)/18:1(11Z)) (SMP0028655, PW029532)

Organism: Homo sapiens
Category: Metabolite Pathway / Metabolic

Description:
Cardiolipin (CL) is an important component of the inner mitochondrial membrane where it constitutes about 20% of the total lipid composition. It is essential for the optimal function of numerous enzymes that are involved in mitochondrial energy metabolism. (Wikipedia) Cardiolipin biosynthesis occurs mainly in the mitochondria, but there also exists an alternative synthesis route for CDP-diacylglycerol that takes place in the endoplasmic reticulum. This second route may supplement this pathway. All membrane-localized enzymes are coloured dark green in the image. First, dihydroxyacetone phosphate (or glycerone phosphate) from glycolysis is used by the cytosolic enzyme glycerol-3-phosphate dehydrogenase [NAD(+)] to synthesize sn-glycerol 3-phosphate. Second, the mitochondrial outer membrane enzyme glycerol-3-phosphate acyltransferase esterifies an acyl-group to the sn-1 position of sn-glycerol 3-phosphate to form 1-acyl-sn-glycerol 3-phosphate (lysophosphatidic acid or LPA). Third, the enzyme 1-acyl-sn-glycerol-3-phosphate acyltransferase converts LPA into phosphatidic acid (PA or 1,2-diacyl-sn-glycerol 3-phosphate) by esterifying an acyl-group to the sn-2 position of the glycerol backbone. PA is then transferred to the inner mitochondrial membrane to continue cardiolipin synthesis. Fourth, magnesium-dependent phosphatidate cytidylyltransferase catalyzes the conversion of PA into CDP-diacylglycerol. Fifth, CDP-diacylglycerol--glycerol-3-phosphate 3-phosphatidyltransferase synthesizes phosphatidylglycerophosphate (PGP). Sixth, phosphatidylglycerophosphatase and protein-tyrosine phosphatase dephosphorylates PGP to form phosphatidylglycerol (PG). Last, cardiolipin synthase catalyzes the synthesis of cardiolipin by transferring a phosphatidyl group from a second CDP-diacylglycerol to PG. It requires a divalent metal cation cofactor.

Steps:
1. NADH + Dihydroxyacetone phosphate + Hydrogen Ion => NAD + Glycerol 3-phosphate; enzyme: Glycerol-3-phosphate dehydrogenase [NAD(+)], cytoplasmic (GPD1)
2. Glycerol 3-phosphate + cis-Vaccenoyl-CoA => Coenzyme A + LPA(18:1(11Z)/0:0); enzyme: Glycerol-3-phosphate acyltransferase 1, mitochondrial (GPAM)
3. Oleoyl-CoA + LPA(18:1(11Z)/0:0) => Coenzyme A + PA(18:1(11Z)/18:1(9Z)); enzyme: 1-acyl-sn-glycerol-3-phosphate acyltransferase epsilon (AGPAT5)
4. Cytidine triphosphate + PA(18:1(11Z)/18:1(9Z)) => CDP-DG(18:1(11Z)/18:1(9Z)) + Pyrophosphate; enzyme: Phosphatidate cytidylyltransferase 2 (CDS2); EC 2.7.7.41
5. CDP-DG(18:1(11Z)/18:1(9Z)) + Glycerol 3-phosphate => Cytidine monophosphate + PGP(18:1(11Z)/18:1(9Z)); enzyme: CDP-diacylglycerol--glycerol-3-phosphate 3-phosphatidyltransferase, mitochondrial (PGS1); EC 2.7.8.5
6. PGP(18:1(11Z)/18:1(9Z)) + Water => PG(18:1(11Z)/18:1(9Z)) + Phosphate; enzyme: Phosphatidylglycerophosphatase and protein-tyrosine phosphatase 1 (PTPMT1)
7. CDP-DG(22:5(7Z,10Z,13Z,16Z,19Z)/18:1(11Z)) + PG(18:1(11Z)/18:1(9Z)) => Cytidine monophosphate + CL(18:1(11Z)/18:1(9Z)/22:5(7Z,10Z,13Z,16Z,19Z)/18:1(11Z)); enzyme: Cardiolipin synthase (CRLS1)

Linked pathways:
Glycolysis via Dihydroxyacetone phosphate

Proteins:
Phosphatidate cytidylyltransferase 2 (CDS2, O95674); Cardiolipin synthase (CRLS1, Q9UJA2); CDP-diacylglycerol--glycerol-3-phosphate 3-phosphatidyltransferase, mitochondrial (PGS1, Q32NB8); Glycerol-3-phosphate acyltransferase 1, mitochondrial (GPAM, Q9HCL2); Glycerol-3-phosphate dehydrogenase [NAD(+)], cytoplasmic (GPD1, P21695); Phosphatidylglycerophosphatase and protein-tyrosine phosphatase 1 (PTPMT1, Q8WUK0); 1-acyl-sn-glycerol-3-phosphate acyltransferase epsilon (AGPAT5, Q9NUQ2)

Metabolites:
CDP-DG(18:1(11Z)/18:1(9Z)); CDP-DG(22:5(7Z,10Z,13Z,16Z,19Z)/18:1(11Z)); CL(18:1(11Z)/18:1(9Z)/22:5(7Z,10Z,13Z,16Z,19Z)/18:1(11Z)); Coenzyme A; Cytidine monophosphate; Cytidine triphosphate; Dihydroxyacetone phosphate; Glycerol 3-phosphate; Hydrogen Ion; LPA(18:1(11Z)/0:0); NAD; NADH; Oleoyl-CoA; PA(18:1(11Z)/18:1(9Z)); PG(18:1(11Z)/18:1(9Z)); PGP(18:1(11Z)/18:1(9Z)); Phosphate; Pyrophosphate; Water; cis-Vaccenoyl-CoA

References:
PMID 16678169, PMID 21173190, PMID 22409430, PMID 18238778, PMID 16460752, PMID 24549054, PMID 7772607, PMID 14702039, PMID 17974005